One subsystem of AGORA2 Erysipelotrichaceae nov ERR2221343, a genome-scale metabolic model of Erysipelotrichaceae nov ERR2221343, version 2.01: 87 reactions and 10 genes.

1. 3-oxoacyl-[acyl-carrier-protein] synthase (n-C10:0), EC 2.3.1.41
   H+ + Malonyl-[acyl-carrier protein] + Octanoyl-ACP (n-C8:0ACP) -> 3-Oxodecanoyl-[acyl-carrier protein] + acyl carrier protein + CO2  (cytosol)
   Genes: ERR2221343.contigs.RAST.CDS.199 and ERR2221343.contigs.RAST.CDS.194

2. 3-oxoacyl-[acyl-carrier-protein] reductase (n-C10:0), EC 1.1.1.100
   3-Oxodecanoyl-[acyl-carrier protein] + H+ + NADPH <-> (R)-3-Hydroxydecanoyl-[acyl-carrier protein] + NADP+  (cytosol)
   Genes: ERR2221343.contigs.RAST.CDS.195 or ERR2221343.contigs.RAST.CDS.626 or ERR2221343.contigs.RAST.CDS.1348 or ERR2221343.contigs.RAST.CDS.3110 or ERR2221343.contigs.RAST.CDS.103 or ERR2221343.contigs.RAST.CDS.1493

3. 10-methyl-undecanoyl-ACPmalonyl-[acyl-carrier-protein] C-acyltransferase (decarboxylating), EC 2.3.1.41
   10-methyl-undecanoyl-ACP + H+ + Malonyl-[acyl-carrier protein] -> 12-methyl-3-oxo-tridecanoyl-ACP + acyl carrier protein + CO2  (cytosol)
   Genes: ERR2221343.contigs.RAST.CDS.194 and ERR2221343.contigs.RAST.CDS.199

4. 12-methyl-3-oxo-tridecanoyl-ACPNADP+ oxidoreductase, EC 1.1.1.100
   12-methyl-3-oxo-tridecanoyl-ACP + H+ + NADPH <-> 12-methyl-3-hydroxy-tridecanoyl-ACP + NADP+  (cytosol)
   Genes: ERR2221343.contigs.RAST.CDS.1493 or ERR2221343.contigs.RAST.CDS.103 or ERR2221343.contigs.RAST.CDS.3110 or ERR2221343.contigs.RAST.CDS.1348 or ERR2221343.contigs.RAST.CDS.626 or ERR2221343.contigs.RAST.CDS.195

5. 3-oxoacyl-[acyl-carrier-protein] synthase (n-C12:0), EC 2.3.1.41
   Decanoyl-ACP (n-C10:0ACP) + H+ + Malonyl-[acyl-carrier protein] -> 3-Oxododecanoyl-[acyl-carrier protein] + acyl carrier protein + CO2  (cytosol)
   Genes: ERR2221343.contigs.RAST.CDS.199 and ERR2221343.contigs.RAST.CDS.194

6. 3-oxoacyl-[acyl-carrier-protein] reductase (n-C12:0), EC 1.1.1.100
   3-Oxododecanoyl-[acyl-carrier protein] + H+ + NADPH <-> (R)-3-Hydroxydodecanoyl-[acyl-carrier protein] + NADP+  (cytosol)
   Genes: ERR2221343.contigs.RAST.CDS.195 or ERR2221343.contigs.RAST.CDS.626 or ERR2221343.contigs.RAST.CDS.1493 or ERR2221343.contigs.RAST.CDS.1348 or ERR2221343.contigs.RAST.CDS.103 or ERR2221343.contigs.RAST.CDS.3110

7. 12-methyl-tridecanoyl-ACPmalonyl-[acyl-carrier-protein] C-acyltransferase (decarboxylating), EC 2.3.1.41
   12-methyl-tridecanoyl-ACP + H+ + Malonyl-[acyl-carrier protein] -> 14-methyl-3-oxo-pentadecanoyl-ACP + acyl carrier protein + CO2  (cytosol)
   Genes: ERR2221343.contigs.RAST.CDS.199 and ERR2221343.contigs.RAST.CDS.194

8. 14-methyl-3-oxo-pentadecanoyl-ACPNADP+ oxidoreductase, EC 1.1.1.100
   14-methyl-3-oxo-pentadecanoyl-ACP + H+ + NADPH <-> 14-methyl-3-hydroxy-pentadecanoyl-ACP + NADP+  (cytosol)
   Genes: ERR2221343.contigs.RAST.CDS.626 or ERR2221343.contigs.RAST.CDS.195 or ERR2221343.contigs.RAST.CDS.1493 or ERR2221343.contigs.RAST.CDS.103 or ERR2221343.contigs.RAST.CDS.3110 or ERR2221343.contigs.RAST.CDS.1348

9. 3-oxoacyl-[acyl-carrier-protein] synthase (n-C14:0), EC 2.3.1.41
   Dodecanoyl-ACP (n-C12:0ACP) + H+ + Malonyl-[acyl-carrier protein] -> 3-Oxotetradecanoyl-[acyl-carrier protein] + acyl carrier protein + CO2  (cytosol)
   Genes: ERR2221343.contigs.RAST.CDS.199 and ERR2221343.contigs.RAST.CDS.194

10. 3-oxoacyl-[acyl-carrier-protein] reductase (n-C14:0), EC 1.1.1.100
   3-Oxotetradecanoyl-[acyl-carrier protein] + H+ + NADPH <-> (R)-3-Hydroxytetradecanoyl-[acyl-carrier protein] + NADP+  (cytosol)
   Genes: ERR2221343.contigs.RAST.CDS.195 or ERR2221343.contigs.RAST.CDS.626 or ERR2221343.contigs.RAST.CDS.1493 or ERR2221343.contigs.RAST.CDS.1348 or ERR2221343.contigs.RAST.CDS.3110 or ERR2221343.contigs.RAST.CDS.103

11. 3-oxoacyl-[acyl-carrier-protein] synthase (n-C16:0), EC 2.3.1.41
   H+ + Malonyl-[acyl-carrier protein] + Myristoyl-ACP (n-C14:0ACP) -> 3-Oxohexadecanoyl-[acyl-carrier protein] + acyl carrier protein + CO2  (cytosol)
   Genes: ERR2221343.contigs.RAST.CDS.199 and ERR2221343.contigs.RAST.CDS.194

12. 3-oxoacyl-[acyl-carrier-protein] reductase (n-C16:0), EC 1.1.1.100
   3-Oxohexadecanoyl-[acyl-carrier protein] + H+ + NADPH <-> R-3-hydroxypalmitoyl-[acyl-carrier protein] + NADP+  (cytosol)
   Genes: ERR2221343.contigs.RAST.CDS.626 or ERR2221343.contigs.RAST.CDS.195 or ERR2221343.contigs.RAST.CDS.103 or ERR2221343.contigs.RAST.CDS.3110 or ERR2221343.contigs.RAST.CDS.1348 or ERR2221343.contigs.RAST.CDS.1493

13. 3-oxoacyl-[acyl-carrier-protein] synthase (n-C18:0), EC 2.3.1.41
   H+ + Malonyl-[acyl-carrier protein] + Palmitoyl-ACP (n-C16:0ACP) -> 3-Oxooctadecanoyl-[acyl-carrier protein] + acyl carrier protein + CO2  (cytosol)
   Genes: ERR2221343.contigs.RAST.CDS.194 and ERR2221343.contigs.RAST.CDS.199

14. 3-oxoacyl-[acyl-carrier-protein] reductase (n-C18:0), EC 1.1.1.100
   3-Oxooctadecanoyl-[acyl-carrier protein] + H+ + NADPH <-> (R)-3-Hydroxyoctadecanoyl-[acyl-carrier protein] + NADP+  (cytosol)
   Genes: ERR2221343.contigs.RAST.CDS.626 or ERR2221343.contigs.RAST.CDS.195 or ERR2221343.contigs.RAST.CDS.3110 or ERR2221343.contigs.RAST.CDS.103 or ERR2221343.contigs.RAST.CDS.1348 or ERR2221343.contigs.RAST.CDS.1493

15. 2-methylpropionyl-ACPmalonyl-[acyl-carrier-protein] C-acyltransferase (decarboxylating), EC 2.3.1.41
   2-methylpropionyl-ACP,isobutyryl-ACP + H+ + Malonyl-[acyl-carrier protein] -> 4-methyl-3-oxo-pentanoyl-ACP + acyl carrier protein + CO2  (cytosol)
   Genes: ERR2221343.contigs.RAST.CDS.194 and ERR2221343.contigs.RAST.CDS.199

16. 4-methyl-3-oxo-pentanoyl-ACPNADP+ oxidoreductase, EC 1.1.1.100
   4-methyl-3-oxo-pentanoyl-ACP + H+ + NADPH <-> 4-methyl-3-hydroxy-pentanoyl-ACP + NADP+  (cytosol)
   Genes: ERR2221343.contigs.RAST.CDS.626 or ERR2221343.contigs.RAST.CDS.195 or ERR2221343.contigs.RAST.CDS.3110 or ERR2221343.contigs.RAST.CDS.103 or ERR2221343.contigs.RAST.CDS.1348 or ERR2221343.contigs.RAST.CDS.1493

17. 3-methylbutanoyl-ACPmalonyl-[acyl-carrier-protein] C-acyltransferase (decarboxylating), EC 2.3.1.41
   3-methylbutanoyl-ACP,isovaleryl-ACP + H+ + Malonyl-[acyl-carrier protein] -> 5-methyl-3-oxo-hexanoyl-ACP + acyl carrier protein + CO2  (cytosol)
   Genes: ERR2221343.contigs.RAST.CDS.194 and ERR2221343.contigs.RAST.CDS.199

18. 5-methyl-3-oxo-hexanoyl-ACPNADP+ oxidoreductase, EC 1.1.1.100
   5-methyl-3-oxo-hexanoyl-ACP + H+ + NADPH <-> 5-methyl-3-hydroxy-hexanoyl-ACP + NADP+  (cytosol)
   Genes: ERR2221343.contigs.RAST.CDS.3110 or ERR2221343.contigs.RAST.CDS.103 or ERR2221343.contigs.RAST.CDS.1348 or ERR2221343.contigs.RAST.CDS.1493 or ERR2221343.contigs.RAST.CDS.626 or ERR2221343.contigs.RAST.CDS.195

19. 5-methyl-3-hydroxy-hexanoyl-ACP hydro-lyase, EC 4.2.1.59
   5-methyl-3-hydroxy-hexanoyl-ACP -> 5-methyl-trans-hex-2-enoyl-ACP + H2O  (cytosol)

20. 5mthex2eACP[c][e]:nad[c]P+ oxidoreductase (A-specific), EC 1.3.1.10
   5-methyl-trans-hex-2-enoyl-ACP + H+ + NADPH -> 5-methyl-hexanoyl-ACP + NADP+  (cytosol)

21. 5-methyl-hexanoyl-ACPmalonyl-[acyl-carrier-protein] C-acyltransferase (decarboxylating), EC 2.3.1.41
   5-methyl-hexanoyl-ACP + H+ + Malonyl-[acyl-carrier protein] -> 7-methyl-3-oxo-octanoyl-ACP + acyl carrier protein + CO2  (cytosol)
   Genes: ERR2221343.contigs.RAST.CDS.194 and ERR2221343.contigs.RAST.CDS.199

22. 7-methyl-3-oxo-octanoyl-ACPNADP+ oxidoreductase, EC 1.1.1.100
   7-methyl-3-oxo-octanoyl-ACP + H+ + NADPH <-> 7-methyl-3-hydroxy-octanoyl-ACP + NADP+  (cytosol)
   Genes: ERR2221343.contigs.RAST.CDS.3110 or ERR2221343.contigs.RAST.CDS.103 or ERR2221343.contigs.RAST.CDS.1348 or ERR2221343.contigs.RAST.CDS.1493 or ERR2221343.contigs.RAST.CDS.626 or ERR2221343.contigs.RAST.CDS.195

23. 7-methyl-3-hydroxy-octanoyl-ACP hydro-lyase, EC 4.2.1.59
   7-methyl-3-hydroxy-octanoyl-ACP -> 7-methyl-trans-oct-2-enoyl-ACP + H2O  (cytosol)

24. 7mtoct2eACP[c][e]:nad[c]P+ oxidoreductase (A-specific), EC 1.3.1.10
   7-methyl-trans-oct-2-enoyl-ACP + H+ + NADPH -> 7-methyl-octanoyl-ACP + NADP+  (cytosol)

25. 7-methyl-octanoyl-ACPmalonyl-[acyl-carrier-protein] C-acyltransferase (decarboxylating), EC 2.3.1.41
   7-methyl-octanoyl-ACP + H+ + Malonyl-[acyl-carrier protein] -> 9-methyl-3-oxo-decanoyl-ACP + acyl carrier protein + CO2  (cytosol)
   Genes: ERR2221343.contigs.RAST.CDS.194 and ERR2221343.contigs.RAST.CDS.199

26. 9-methyl-3-oxo-decanoyl-ACPNADP+ oxidoreductase, EC 1.1.1.100
   9-methyl-3-oxo-decanoyl-ACP + H+ + NADPH <-> 9-methyl-3-hydroxy-decanoyl-ACP + NADP+  (cytosol)
   Genes: ERR2221343.contigs.RAST.CDS.1493 or ERR2221343.contigs.RAST.CDS.3110 or ERR2221343.contigs.RAST.CDS.103 or ERR2221343.contigs.RAST.CDS.1348 or ERR2221343.contigs.RAST.CDS.626 or ERR2221343.contigs.RAST.CDS.195

27. 9-methyl-3-hydroxy-decanoyl-ACP hydro-lyase, EC 4.2.1.59
   9-methyl-3-hydroxy-decanoyl-ACP -> 9-methyl-trans-dec-2-enoyl-ACP + H2O  (cytosol)

28. 9-methyl-trans-dec-2-enoyl-ACPNAD+ oxidoreductase (A-specific), EC 1.3.1.9
   9-methyl-trans-dec-2-enoyl-ACP + H+ + NADH -> 9-methyl-decanoyl-ACP + NAD+  (cytosol)

29. 9-methyl-decanoyl-ACPmalonyl-[acyl-carrier-protein] C-acyltransferase (decarboxylating), EC 2.3.1.41
   9-methyl-decanoyl-ACP + H+ + Malonyl-[acyl-carrier protein] -> 11-methyl-3-oxo-dodecanoyl-ACP + acyl carrier protein + CO2  (cytosol)
   Genes: ERR2221343.contigs.RAST.CDS.199 and ERR2221343.contigs.RAST.CDS.194

30. 11-methyl-3-oxo-dodecanoyl-ACPNADP+ oxidoreductase, EC 1.1.1.100
   11-methyl-3-oxo-dodecanoyl-ACP + H+ + NADPH <-> 11-methyl-3-hydroxy-dodecanoyl-ACP + NADP+  (cytosol)
   Genes: ERR2221343.contigs.RAST.CDS.1493 or ERR2221343.contigs.RAST.CDS.1348 or ERR2221343.contigs.RAST.CDS.3110 or ERR2221343.contigs.RAST.CDS.103 or ERR2221343.contigs.RAST.CDS.195 or ERR2221343.contigs.RAST.CDS.626

31. 11-methyl-3-hydroxy-dodecanoyl-ACP hydro-lyase, EC 4.2.1.59
   11-methyl-3-hydroxy-dodecanoyl-ACP -> 11-methyl-trans-dodec-2-enoyl-ACP + H2O  (cytosol)

32. 11-methyl-trans-dodec-2-enoyl-ACPNAD+ oxidoreductase (A-specific), EC 1.3.1.9
   11-methyl-trans-dodec-2-enoyl-ACP + H+ + NADH -> 11-methyl-dodecanoyl-ACP + NAD+  (cytosol)

33. 11-methyl-dodecanoyl-ACPmalonyl-[acyl-carrier-protein] C-acyltransferase (decarboxylating), EC 2.3.1.41
   11-methyl-dodecanoyl-ACP + H+ + Malonyl-[acyl-carrier protein] -> 13-methyl-3-oxo-tetra-decanoyl-ACP + acyl carrier protein + CO2  (cytosol)
   Genes: ERR2221343.contigs.RAST.CDS.199 and ERR2221343.contigs.RAST.CDS.194

34. 13-methyl-3-oxo-tetra-decanoyl-ACPNADP+ oxidoreductase, EC 1.1.1.100
   13-methyl-3-oxo-tetra-decanoyl-ACP + H+ + NADPH <-> 13-methyl-3-hydroxy-tetra-decanoyl-ACP + NADP+  (cytosol)
   Genes: ERR2221343.contigs.RAST.CDS.1348 or ERR2221343.contigs.RAST.CDS.103 or ERR2221343.contigs.RAST.CDS.3110 or ERR2221343.contigs.RAST.CDS.1493 or ERR2221343.contigs.RAST.CDS.195 or ERR2221343.contigs.RAST.CDS.626

35. 13-methyl-3-hydroxy-tetra-decanoyl-ACP hydro-lyase, EC 4.2.1.59
   13-methyl-3-hydroxy-tetra-decanoyl-ACP -> 13-methyl-trans-tetra-dec-2-enoyl-ACP + H2O  (cytosol)

36. 13-methyl-trans-tetra-dec-2-enoyl-ACPNAD+ oxidoreductase (A-specific), EC 1.3.1.9
   13-methyl-trans-tetra-dec-2-enoyl-ACP + H+ + NADH -> 13-methyl-tetra-decanoyl-ACP + NAD+  (cytosol)

37. 13-methyl-tetra-decanoyl-ACPmalonyl-[acyl-carrier-protein] C-acyltransferase (decarboxylating), EC 2.3.1.41
   13-methyl-tetra-decanoyl-ACP + H+ + Malonyl-[acyl-carrier protein] -> 15-methyl-3-oxo-hexa-decanoyl-ACP + acyl carrier protein + CO2  (cytosol)
   Genes: ERR2221343.contigs.RAST.CDS.199 and ERR2221343.contigs.RAST.CDS.194

38. 15-methyl-3-oxo-hexa-decanoyl-ACPNADP+ oxidoreductase, EC 1.1.1.100
   15-methyl-3-oxo-hexa-decanoyl-ACP + H+ + NADPH <-> 15-methyl-3-hydroxy-hexa-decanoyl-ACP + NADP+  (cytosol)
   Genes: ERR2221343.contigs.RAST.CDS.1493 or ERR2221343.contigs.RAST.CDS.1348 or ERR2221343.contigs.RAST.CDS.103 or ERR2221343.contigs.RAST.CDS.3110 or ERR2221343.contigs.RAST.CDS.195 or ERR2221343.contigs.RAST.CDS.626

39. 15-methyl-3-hydroxy-hexa-decanoyl-ACP hydro-lyase, EC 4.2.1.59
   15-methyl-3-hydroxy-hexa-decanoyl-ACP -> 15-methyl-trans-hexa-dec-2-enoyl-ACP + H2O  (cytosol)

40. 15mtpalm2eACP[c][e]:nad[c]P+ oxidoreductase (A-specific), EC 1.3.1.10
   15-methyl-trans-hexa-dec-2-enoyl-ACP + H+ + NADPH -> 15-methyl-hexa-decanoyl-ACP + NADP+  (cytosol)

41. 4-methyl-3-oxo-hexanoyl-ACPmalonyl-[acyl-carrier-protein] C-acyltransferase (decarboxylating), EC 2.3.1.41
   2-methylbutanoyl-ACP,2-methylbutyryl-ACP + H+ + Malonyl-[acyl-carrier protein] -> 4-methyl-3-oxo-hexanoyl-ACP + acyl carrier protein + CO2  (cytosol)
   Genes: ERR2221343.contigs.RAST.CDS.194 and ERR2221343.contigs.RAST.CDS.199

42. 4-methyl-3-oxo-hexanoyl-ACPNADP+ oxidoreductase, EC 1.1.1.100
   4-methyl-3-oxo-hexanoyl-ACP + H+ + NADPH <-> 4-methyl-3-hydroxy-hexanoyl-ACP + NADP+  (cytosol)
   Genes: ERR2221343.contigs.RAST.CDS.1348 or ERR2221343.contigs.RAST.CDS.3110 or ERR2221343.contigs.RAST.CDS.103 or ERR2221343.contigs.RAST.CDS.1493 or ERR2221343.contigs.RAST.CDS.195 or ERR2221343.contigs.RAST.CDS.626

43. 4-methyl-3-hydroxy-hexanoyl-ACP hydro-lyase, EC 4.2.1.59
   4-methyl-3-hydroxy-hexanoyl-ACP -> 4-methyl-trans-hex-2-enoyl-ACP + H2O  (cytosol)

44. 4mthex2eACP[c][e]:nad[c]P+ oxidoreductase (A-specific), EC 1.3.1.10
   4-methyl-trans-hex-2-enoyl-ACP + H+ + NADPH -> 4-methyl-hexanoyl-ACP + NADP+  (cytosol)

45. 4-methyl-hexanoyl-ACPmalonyl-[acyl-carrier-protein] C-acyltransferase (decarboxylating), EC 2.3.1.41
   4-methyl-hexanoyl-ACP + H+ + Malonyl-[acyl-carrier protein] -> 6-methyl-3-oxo-octanoyl-ACP + acyl carrier protein + CO2  (cytosol)
   Genes: ERR2221343.contigs.RAST.CDS.194 and ERR2221343.contigs.RAST.CDS.199

46. 6-methyl-3-oxo-octanoyl-ACPNADP+ oxidoreductase, EC 1.1.1.100
   6-methyl-3-oxo-octanoyl-ACP + H+ + NADPH <-> 6-methyl-3-hydroxy-octanoyl-ACP + NADP+  (cytosol)
   Genes: ERR2221343.contigs.RAST.CDS.195 or ERR2221343.contigs.RAST.CDS.626 or ERR2221343.contigs.RAST.CDS.1493 or ERR2221343.contigs.RAST.CDS.1348 or ERR2221343.contigs.RAST.CDS.3110 or ERR2221343.contigs.RAST.CDS.103

47. 6-methyl-3-hydroxy-octanoyl-ACP hydro-lyase, EC 4.2.1.59
   6-methyl-3-hydroxy-octanoyl-ACP -> 6-methyl-trans-oct-2-enoyl-ACP + H2O  (cytosol)

48. 6-methyl-trans-oct-2-enoyl-ACPNAD+ oxidoreductase (A-specific), EC 1.3.1.9
   6-methyl-trans-oct-2-enoyl-ACP + H+ + NADH -> 6-methyl-octanoyl-ACP + NAD+  (cytosol)

49. 6-methyl-octanoyl-ACPmalonyl-[acyl-carrier-protein] C-acyltransferase (decarboxylating), EC 2.3.1.41
   6-methyl-octanoyl-ACP + H+ + Malonyl-[acyl-carrier protein] -> 8-methyl-3-oxo-decanoyl-ACP + acyl carrier protein + CO2  (cytosol)
   Genes: ERR2221343.contigs.RAST.CDS.194 and ERR2221343.contigs.RAST.CDS.199

50. 8-methyl-3-oxo-decanoyl-ACPNADP+ oxidoreductase, EC 1.1.1.100
   8-methyl-3-oxo-decanoyl-ACP + H+ + NADPH <-> 8-methyl-3-hydroxy-decanoyl-ACP + NADP+  (cytosol)
   Genes: ERR2221343.contigs.RAST.CDS.1493 or ERR2221343.contigs.RAST.CDS.1348 or ERR2221343.contigs.RAST.CDS.3110 or ERR2221343.contigs.RAST.CDS.103 or ERR2221343.contigs.RAST.CDS.195 or ERR2221343.contigs.RAST.CDS.626

51. 8-methyl-3-hydroxy-decanoyl-ACP hydro-lyase, EC 4.2.1.59
   8-methyl-3-hydroxy-decanoyl-ACP -> 8-methyl-trans-dec-2-enoyl-ACP + H2O  (cytosol)

52. 8-methyl-trans-dec-2-enoyl-ACPNAD+ oxidoreductase (A-specific), EC 1.3.1.9
   8-methyl-trans-dec-2-enoyl-ACP + H+ + NADH -> 8-methyl-decanoyl-ACP + NAD+  (cytosol)

53. 8-methyl-decanoyl-ACPmalonyl-[acyl-carrier-protein] C-acyltransferase (decarboxylating), EC 2.3.1.41
   8-methyl-decanoyl-ACP + H+ + Malonyl-[acyl-carrier protein] -> 10-methyl-3-oxo-dodecanoyl-ACP + acyl carrier protein + CO2  (cytosol)
   Genes: ERR2221343.contigs.RAST.CDS.199 and ERR2221343.contigs.RAST.CDS.194

54. 10-methyl-3-oxo-dodecanoyl-ACPNADP+ oxidoreductase, EC 1.1.1.100
   10-methyl-3-oxo-dodecanoyl-ACP + H+ + NADPH <-> 10-methyl-3-hydroxy-dodecanoyl-ACP + NADP+  (cytosol)
   Genes: ERR2221343.contigs.RAST.CDS.195 or ERR2221343.contigs.RAST.CDS.626 or ERR2221343.contigs.RAST.CDS.1348 or ERR2221343.contigs.RAST.CDS.3110 or ERR2221343.contigs.RAST.CDS.103 or ERR2221343.contigs.RAST.CDS.1493

55. 10-methyl-3-hydroxy-dodecanoyl-ACP hydro-lyase, EC 4.2.1.59
   10-methyl-3-hydroxy-dodecanoyl-ACP -> 10-methyl-trans-dodec-2-enoyl-ACP + H2O  (cytosol)

56. 10mtddec2eACP[c][e]:nad[c]P+ oxidoreductase (A-specific), EC 1.3.1.10
   10-methyl-trans-dodec-2-enoyl-ACP + H+ + NADPH -> 10-methyl-dodecanoyl-ACP + NADP+  (cytosol)

57. 10-methyl-dodecanoyl-ACPmalonyl-[acyl-carrier-protein] C-acyltransferase (decarboxylating), EC 2.3.1.41
   10-methyl-dodecanoyl-ACP + H+ + Malonyl-[acyl-carrier protein] -> 12-methyl-3-oxo-tetra-decanoyl-ACP + acyl carrier protein + CO2  (cytosol)
   Genes: ERR2221343.contigs.RAST.CDS.194 and ERR2221343.contigs.RAST.CDS.199

58. 12-methyl-3-oxo-tetra-decanoyl-ACPNADP+ oxidoreductase, EC 1.1.1.100
   12-methyl-3-oxo-tetra-decanoyl-ACP + H+ + NADPH <-> 12-methyl-3-hydroxy-tetra-decanoyl-ACP + NADP+  (cytosol)
   Genes: ERR2221343.contigs.RAST.CDS.626 or ERR2221343.contigs.RAST.CDS.195 or ERR2221343.contigs.RAST.CDS.103 or ERR2221343.contigs.RAST.CDS.3110 or ERR2221343.contigs.RAST.CDS.1348 or ERR2221343.contigs.RAST.CDS.1493

59. 12-methyl-3-hydroxy-tetra-decanoyl-ACP hydro-lyase, EC 4.2.1.59
   12-methyl-3-hydroxy-tetra-decanoyl-ACP -> 12-methyl-trans-tetra-dec-2-enoyl-ACP + H2O  (cytosol)

60. 12-methyl-trans-tetra-dec-2-enoyl-ACPNAD+ oxidoreductase (A-specific), EC 1.3.1.9
   12-methyl-trans-tetra-dec-2-enoyl-ACP + H+ + NADH -> 12-methyl-tetra-decanoyl-ACP + NAD+  (cytosol)

61. 12-methyl-tetra-decanoyl-ACPmalonyl-[acyl-carrier-protein] C-acyltransferase (decarboxylating), EC 2.3.1.41
   12-methyl-tetra-decanoyl-ACP + H+ + Malonyl-[acyl-carrier protein] -> 14-methyl-3-oxo-hexa-decanoyl-ACP + acyl carrier protein + CO2  (cytosol)
   Genes: ERR2221343.contigs.RAST.CDS.199 and ERR2221343.contigs.RAST.CDS.194

62. 14-methyl-3-oxo-hexa-decanoyl-ACPNADP+ oxidoreductase, EC 1.1.1.100
   14-methyl-3-oxo-hexa-decanoyl-ACP + H+ + NADPH <-> 14-methyl-3-hydroxy-hexa-decanoyl-ACP + NADP+  (cytosol)
   Genes: ERR2221343.contigs.RAST.CDS.1348 or ERR2221343.contigs.RAST.CDS.3110 or ERR2221343.contigs.RAST.CDS.103 or ERR2221343.contigs.RAST.CDS.1493 or ERR2221343.contigs.RAST.CDS.195 or ERR2221343.contigs.RAST.CDS.626

63. 14-methyl-3-hydroxy-hexa-decanoyl-ACP hydro-lyase, EC 4.2.1.59
   14-methyl-3-hydroxy-hexa-decanoyl-ACP -> 14-methyl-trans-hexa-dec-2-enoyl-ACP + H2O  (cytosol)

64. 14mtpalm2eACP[c][e]:nad[c]P+ oxidoreductase (A-specific), EC 1.3.1.10
   14-methyl-trans-hexa-dec-2-enoyl-ACP + H+ + NADPH -> 14-methyl-hexa-decanoyl-ACP + NADP+  (cytosol)

65. 4-methyl-pentanoyl-ACPmalonyl-[acyl-carrier-protein] C-acyltransferase (decarboxylating), EC 2.3.1.41
   4-methyl-pentanoyl-ACP + H+ + Malonyl-[acyl-carrier protein] -> 6-methyl-3-oxo-heptanoyl-ACP + acyl carrier protein + CO2  (cytosol)
   Genes: ERR2221343.contigs.RAST.CDS.194 and ERR2221343.contigs.RAST.CDS.199

66. 6-methyl-3-oxo-heptanoyl-ACPNADP+ oxidoreductase, EC 1.1.1.100
   6-methyl-3-oxo-heptanoyl-ACP + H+ + NADPH <-> 6-methyl-3-hydroxy-heptanoyl-ACP + NADP+  (cytosol)
   Genes: ERR2221343.contigs.RAST.CDS.3110 or ERR2221343.contigs.RAST.CDS.103 or ERR2221343.contigs.RAST.CDS.1348 or ERR2221343.contigs.RAST.CDS.1493 or ERR2221343.contigs.RAST.CDS.626 or ERR2221343.contigs.RAST.CDS.195

67. 3-oxoacyl-[acyl-carrier-protein] synthase (n-C6:0), EC 2.3.1.41
   Butyryl-ACP (n-C4:0ACP) + H+ + Malonyl-[acyl-carrier protein] -> 3-Oxohexanoyl-[acyl-carrier protein] + acyl carrier protein + CO2  (cytosol)
   Genes: ERR2221343.contigs.RAST.CDS.199 and ERR2221343.contigs.RAST.CDS.194

68. 3-oxoacyl-[acyl-carrier-protein] reductase (n-C6:0), EC 1.1.1.100
   3-Oxohexanoyl-[acyl-carrier protein] + H+ + NADPH <-> (R)-3-Hydroxyhexanoyl-[acyl-carrier protein] + NADP+  (cytosol)
   Genes: ERR2221343.contigs.RAST.CDS.1348 or ERR2221343.contigs.RAST.CDS.3110 or ERR2221343.contigs.RAST.CDS.103 or ERR2221343.contigs.RAST.CDS.1493 or ERR2221343.contigs.RAST.CDS.195 or ERR2221343.contigs.RAST.CDS.626

69. 6-methyl-heptanoyl-ACPmalonyl-[acyl-carrier-protein] C-acyltransferase (decarboxylating), EC 2.3.1.41
   6-methyl-heptanoyl-ACP + H+ + Malonyl-[acyl-carrier protein] -> 8-methyl-3-oxo-nonanoyl-ACP + acyl carrier protein + CO2  (cytosol)
   Genes: ERR2221343.contigs.RAST.CDS.199 and ERR2221343.contigs.RAST.CDS.194

70. 8-methyl-3-oxo-nonanoyl-ACPNADP+ oxidoreductase, EC 1.1.1.100
   8-methyl-3-oxo-nonanoyl-ACP + H+ + NADPH <-> 8-methyl-3-hydroxy-nonanoyl-ACP + NADP+  (cytosol)
   Genes: ERR2221343.contigs.RAST.CDS.3110 or ERR2221343.contigs.RAST.CDS.103 or ERR2221343.contigs.RAST.CDS.1348 or ERR2221343.contigs.RAST.CDS.1493 or ERR2221343.contigs.RAST.CDS.626 or ERR2221343.contigs.RAST.CDS.195

71. 3-oxoacyl-[acyl-carrier-protein] synthase (n-C8:0), EC 2.3.1.41
   H+ + Hexanoyl-ACP (n-C6:0ACP) + Malonyl-[acyl-carrier protein] -> 3-Oxooctanoyl-[acyl-carrier protein] + acyl carrier protein + CO2  (cytosol)
   Genes: ERR2221343.contigs.RAST.CDS.194 and ERR2221343.contigs.RAST.CDS.199

72. 3-oxoacyl-[acyl-carrier-protein] reductase (n-C8:0), EC 1.1.1.100
   3-Oxooctanoyl-[acyl-carrier protein] + H+ + NADPH <-> (R)-3-Hydroxyoctanoyl-[acyl-carrier protein] + NADP+  (cytosol)
   Genes: ERR2221343.contigs.RAST.CDS.1493 or ERR2221343.contigs.RAST.CDS.103 or ERR2221343.contigs.RAST.CDS.3110 or ERR2221343.contigs.RAST.CDS.1348 or ERR2221343.contigs.RAST.CDS.626 or ERR2221343.contigs.RAST.CDS.195

73. 8-methyl-nonanoyl-ACPmalonyl-[acyl-carrier-protein] C-acyltransferase (decarboxylating), EC 2.3.1.41
   8-methyl-nonanoyl-ACP + H+ + Malonyl-[acyl-carrier protein] -> 10-methyl-3-oxo-undecanoyl-ACP + acyl carrier protein + CO2  (cytosol)
   Genes: ERR2221343.contigs.RAST.CDS.199 and ERR2221343.contigs.RAST.CDS.194

74. 10-methyl-3-oxo-undecanoyl-ACPNADP+ oxidoreductase, EC 1.1.1.100
   10-methyl-3-oxo-undecanoyl-ACP + H+ + NADPH <-> 10-methyl-3-hydroxy-undecanoyl-ACP + NADP+  (cytosol)
   Genes: ERR2221343.contigs.RAST.CDS.1493 or ERR2221343.contigs.RAST.CDS.103 or ERR2221343.contigs.RAST.CDS.3110 or ERR2221343.contigs.RAST.CDS.1348 or ERR2221343.contigs.RAST.CDS.626 or ERR2221343.contigs.RAST.CDS.195

75. Fatty-Acid- Coenzyme A Ligase (Tetradecanoate), EC 6.2.1.3
   ATP + CoA + tetradecanoate (n-C14:0) -> AMP + Diphosphate + Tetradecanoyl-CoA (n-C14:0CoA)  (cytosol)
   Genes: ERR2221343.contigs.RAST.CDS.72 or ERR2221343.contigs.RAST.CDS.1658

76. C160 Fatty Acid Activation, EC 6.2.1.3
   ATP + CoA + Hexadecanoate (n-C16:0) -> AMP + Palmitoyl-CoA (n-C16:0CoA) + Diphosphate  (cytosol)
   Genes: ERR2221343.contigs.RAST.CDS.1658 or ERR2221343.contigs.RAST.CDS.72

77. Fatty-Acid- Coenzyme A Ligase (Hexadecenoate)
   ATP + CoA + Hexadecenoate (n-C16:1) <-> AMP + Hexadecenoyl-CoA (n-C16:1CoA) + Diphosphate  (cytosol)
   Genes: ERR2221343.contigs.RAST.CDS.72 or ERR2221343.contigs.RAST.CDS.1658

78. C180 Fatty Acid Activation, EC 6.2.1.3
   ATP + CoA + octadecanoate (n-C18:0) -> AMP + Diphosphate + Stearoyl-CoA (n-C18:0CoA)  (cytosol)
   Genes: ERR2221343.contigs.RAST.CDS.1658 or ERR2221343.contigs.RAST.CDS.72

79. C181 Fatty Acid Activation, EC 6.2.1.3
   ATP + CoA + octadecenoate (n-C18:1) -> AMP + Octadecenoyl-CoA (n-C18:1CoA) + Diphosphate  (cytosol)
   Genes: ERR2221343.contigs.RAST.CDS.72 or ERR2221343.contigs.RAST.CDS.1658

80. fatty-acid--CoA ligase (ANTEISO15), EC 6.2.1.3
   ATP + CoA + Fatty acid (Anteiso-C15:0) <-> fa4coa,Anteiso-C15:0 CoA Anteisopentadecanoyl-CoA + AMP + Diphosphate  (cytosol)
   Genes: ERR2221343.contigs.RAST.CDS.1658 or ERR2221343.contigs.RAST.CDS.72

81. fatty-acid--CoA ligase (ANTEISO17), EC 6.2.1.3
   ATP + CoA + Fatty acid (Anteiso-C17:0) <-> fa12coa,Anteiso-C17:0 CoA Anteisoheptadecanoyl-CoA + AMP + Diphosphate  (cytosol)
   Genes: ERR2221343.contigs.RAST.CDS.72 or ERR2221343.contigs.RAST.CDS.1658

82. fatty-acid--CoA ligase (ISO14), EC 6.2.1.3
   ATP + CoA + Fatty acid (Iso-C14:0) <-> AMP + fa1coa,Iso-C14:0 CoA Isotetradecanoyl-CoA + Diphosphate  (cytosol)
   Genes: ERR2221343.contigs.RAST.CDS.72 or ERR2221343.contigs.RAST.CDS.1658

83. fatty-acid--CoA ligase (ISO15), EC 6.2.1.3
   ATP + CoA + Fatty acid (Iso-C15:0) <-> AMP + fa3coa,Iso-C15:0 CoA Isopentadecanoyl-CoA + Diphosphate  (cytosol)
   Genes: ERR2221343.contigs.RAST.CDS.1658 or ERR2221343.contigs.RAST.CDS.72

84. fatty-acid--CoA ligase (ISO16), EC 6.2.1.3
   ATP + CoA + Fatty acid (iso-C16:0) <-> AMP + fa6coa,Iso-C16:0 CoA Isohexadecanoyl-CoA + Diphosphate  (cytosol)
   Genes: ERR2221343.contigs.RAST.CDS.72 or ERR2221343.contigs.RAST.CDS.1658

85. fatty-acid--CoA ligase (ISO17), EC 6.2.1.3
   ATP + CoA + Fatty acid (Iso-C17:0) <-> AMP + fa11coa, Iso-C17:0 CoA Isoheptadecanoyl-CoA + Diphosphate  (cytosol)
   Genes: ERR2221343.contigs.RAST.CDS.1658 or ERR2221343.contigs.RAST.CDS.72

86. beta-ketoacyl-ACP synthase, EC 2.3.1.41
   Acetyl-ACP + H+ + Malonyl-[acyl-carrier protein] -> acyl carrier protein + Acetoacetyl-ACP + CO2  (cytosol)
   Genes: ERR2221343.contigs.RAST.CDS.199 and ERR2221343.contigs.RAST.CDS.194

87. 3-oxoacyl-[acyl-carrier-protein] reductase (n-C4:0), EC 1.1.1.100
   Acetoacetyl-ACP + H+ + NADPH <-> (3R)-3-Hydroxyacyl-[acyl-carrier protein] + NADP+  (cytosol)
   Genes: ERR2221343.contigs.RAST.CDS.1493 or ERR2221343.contigs.RAST.CDS.3110 or ERR2221343.contigs.RAST.CDS.103 or ERR2221343.contigs.RAST.CDS.1348 or ERR2221343.contigs.RAST.CDS.626 or ERR2221343.contigs.RAST.CDS.195

Genes: ERR2221343.contigs.RAST.CDS.195, ERR2221343.contigs.RAST.CDS.626, ERR2221343.contigs.RAST.CDS.1348, ERR2221343.contigs.RAST.CDS.3110, ERR2221343.contigs.RAST.CDS.103, ERR2221343.contigs.RAST.CDS.1493, ERR2221343.contigs.RAST.CDS.199, ERR2221343.contigs.RAST.CDS.194, ERR2221343.contigs.RAST.CDS.72, ERR2221343.contigs.RAST.CDS.1658

Subsystem: Fatty acid synthesis